Glycine and Serine Metabolism in an organism or community that the file does not name
Subsystem of NT5002 (franciscozorrilla/melanie_screen_GEMs), a genome-scale metabolic model of an organism or community that the file does not name. It holds 11 reactions and 12 genes.
The model file names no subsystems; reactions are grouped by the subsystem or pathway that their identifiers have in BiGG, VMH, KEGG or MetaCyc, so a group may be only a fragment of its pathway.

- L-Alanine + Glyoxylate ⇌ Glycine + Pyruvate in the cytosol. Alanine glyoxylate aminotransferase  irreversible (EC 2.6.1.44), encoded by NZ_CP072255_1_1241.
- L-Serine + 5,6,7,8-Tetrahydrofolate ⇌ Glycine + H2O + 5,10-Methylenetetrahydrofolate in the cytosol. Glycine hydroxymethyltransferase, reversible (EC 2.1.2.1), encoded by NZ_CP072255_1_1530.
- Acetyl-CoA + Glycine ⇌ L-2-Amino-3-oxobutanoate + CoA in the cytosol. Glycine C-acetyltransferase (EC 2.3.1.37), encoded by NZ_CP072255_1_1694 or NZ_CP072255_1_2152.
- NADP+ + D-Serine ⇌ 2-Aminomalonate semialdehyde + H+ + NADPH in the cytosol. D-serine dehydrogenase, encoded by NZ_CP072255_1_973.
- NADP+ + L-Serine ⇌ 2-Aminomalonate semialdehyde + H+ + NADPH in the cytosol. L-serine dehydrogenase (EC 1.1.1.276), encoded by NZ_CP072255_1_973.
- ATP + (R)-Glycerate → D-Glycerate 2-phosphate + ADP + H+ in the cytosol. Glycerate kinase (EC 2.7.1.31), encoded by NZ_CP072255_1_988.
- 3-Phospho-D-glycerate + NAD+ → 3-Phosphohydroxypyruvate + H+ + NADH in the cytosol. Phosphoglycerate dehydrogenase (EC 1.1.1.95), encoded by NZ_CP072255_1_981.
- 3-Phosphohydroxypyruvate + L-Glutamate → 2-Oxoglutarate + O-Phospho-L-serine in the cytosol. Phosphoserine transaminase (EC 2.6.1.52), encoded by NZ_CP072255_1_980.
- H2O + O-Phospho-L-serine → Phosphate + L-Serine in the cytosol. Phosphoserine phosphatase (L-serine) (EC 3.1.3.3), encoded by NZ_CP072255_1_1668.
- L-Serine → Ammonium + Pyruvate in the cytosol. L-serine deaminase (EC 4.3.1.19), encoded by NZ_CP072255_1_2354 or NZ_CP072255_1_2677 or NZ_CP072255_1_666.
- D-Serine → Ammonium + Pyruvate in the cytosol. D-serine deaminase (EC 4.3.1.18), encoded by NZ_CP072255_1_2354.

Genes: NZ_CP072255_1_1241, NZ_CP072255_1_973, NZ_CP072255_1_1530, NZ_CP072255_1_1694, NZ_CP072255_1_2152, NZ_CP072255_1_988, NZ_CP072255_1_981, NZ_CP072255_1_980, NZ_CP072255_1_1668, NZ_CP072255_1_2354, NZ_CP072255_1_2677, NZ_CP072255_1_666